SRR9219898.asm1 (Gibbons-Lab/2021_microbiome_course_data): Tryptophan metabolism
Organism: an organism or community that the file does not name
5 reactions and 8 genes.
The model file names no subsystems; reactions are grouped by the subsystem or pathway that their identifiers have in BiGG, VMH, KEGG or MetaCyc, so a group may be only a fragment of its pathway.

1. L-Tryptophan decarboxy-lyase (LTDCL), EC 4.1.1.28
   H+ + L-Tryptophan => CO2 + Tryptamine cytosol  (cytosol)
   Rhea 30339, 30340; KEGG R00685; MetaNetX MNXR101250

2. Tryptamine:oxygen oxidoreductase(deaminating)(flavin-containing) (TRYPTAOX), EC 1.4.3.21, 1.4.3.22, 1.4.3.4, 1.4.3.5, 1.4.3.6, 1.5.3.17
   H2O + O2 + Tryptamine cytosol => Hydrogen peroxide + Indole 3 acetaldehyde + Ammonium  (cytosol)
   Genes: k141_211_12
   KEGG R02173; MetaNetX MNXR104952

3. Aldehyde dehydrogenase (indole-3-acetaldehyde, NAD) (ALDD20x), EC 1.2.1.3
   H2O + Indole 3 acetaldehyde + Nicotinamide adenine dinucleotide => 2 H+ + Indole 3 acetate + Nicotinamide adenine dinucleotide - reduced  (cytosol)
   Genes: k141_169_6 or k141_232_51
   Rhea 30867, 30868; KEGG R02678; MetaNetX MNXR95744

4. ODH2E
   2 Oxoadipate + Coenzyme A + Nicotinamide adenine dinucleotide => CO2 + Glutaryl-CoA mitochondria + Nicotinamide adenine dinucleotide - reduced  (cytosol)
   Genes: k141_129_22

5. Tryptophan transaminase (TRPTA), EC 2.6.1.27
   2-Oxoglutarate + L-Tryptophan <=> L-Glutamate + Indolepyruvate  (cytosol)
   Genes: k141_143_20 or k141_14_48 or k141_45_21 or k141_45_93
   Rhea 14093, 14094; KEGG R00684; MetaNetX MNXR104947